Cardiolipin Biosynthesis CL(13:0/18:0/20:0/a-21:0) (SMP0622476)

Organism: Rattus norvegicus
Category: Metabolite Pathway / Metabolic
Propagated by homology from SMP0195494

Description
Cardiolipin (CL) is an important component of the inner mitochondrial membrane where it constitutes about 20% of the total lipid composition. It is essential for the optimal function of numerous enzymes that are involved in mitochondrial energy metabolism (Wikipedia). Cardiolipin biosynthesis occurs mainly in the mitochondria, but there also exists an alternative synthesis route for CDP-diacylglycerol that takes place in the endoplasmic reticulum. This second route may supplement this pathway. All membrane-localized enzymes are coloured dark green in the image. First, dihydroxyacetone phosphate (or glycerone phosphate) from glycolysis is used by the cytosolic enzyme glycerol-3-phosphate dehydrogenase [NAD(+)] to synthesize sn-glycerol 3-phosphate. Second, the mitochondrial outer membrane enzyme glycerol-3-phosphate acyltransferase esterifies an acyl-group to the sn-1 position of sn-glycerol 3-phosphate to form 1-acyl-sn-glycerol 3-phosphate (lysophosphatidic acid or LPA). Third, the enzyme 1-acyl-sn-glycerol-3-phosphate acyltransferase converts LPA into phosphatidic acid (PA or 1,2-diacyl-sn-glycerol 3-phosphate) by esterifying an acyl-group to the sn-2 position of the glycerol backbone. PA is then transferred to the inner mitochondrial membrane to continue cardiolipin synthesis. Fourth, magnesium-dependent phosphatidate cytidylyltransferase catalyzes the conversion of PA into CDP-diacylglycerol. Fifth, CDP-diacylglycerol--glycerol-3-phosphate 3-phosphatidyltransferase synthesizes phosphatidylglycerophosphate (PGP). Sixth, phosphatidylglycerophosphatase and protein-tyrosine phosphatase dephosphorylates PGP to form phosphatidylglycerol (PG). Last, cardiolipin synthase catalyzes the synthesis of cardiolipin by transferring a phosphatidyl group from a second CDP-diacylglycerol to PG. It requires a divalent metal cation cofactor.

References
PMID 15057822, PMID 22673903, PMID 15489334, PMID 15632090